Path2Models BMID000000142745: Terpenoid backbone biosynthesis
Organism: Chlamydia psittaci VS225
14 reactions and 9 genes.
The model assigns no subsystems; reactions are grouped by the KEGG pathway of their KEGG reaction, so a group may be only a fragment of its pathway. Arrows are two-way because the pipeline did not curate directions.

- H(+) + pyruvate + D-glyceraldehyde 3-phosphate <-> CO(2) + 1-deoxy-D-xylulose 5-phosphate(2-) in the intracellular. 1-Deoxy-D-xylulose-5-phosphate pyruvate-lyase (carboxylating) (EC 2.2.1.7), encoded by B600_0358. KEGG R05636.
- H(+) + NADPH + 1-deoxy-D-xylulose 5-phosphate(2-) <-> 2-C-methyl-D-erythritol 4-phosphate(2-) + NADP(+) in the intracellular. 1-Deoxy-D-xylulose-5-phosphate isomeroreductase (EC 1.1.1.267), encoded by B600_0516. KEGG R05688.
- H(+) + diphosphate(3-) + 4-CDP-2-C-methyl-D-erythritol(2-) <-> H(+) + 2-C-methyl-D-erythritol 4-phosphate(2-) + CTP(3-) in the intracellular. CTP: 2-C-Methyl-D-erythritol 4-phosphate cytidylyltransferase (EC 2.7.7.60), encoded by B600_0197. KEGG R05633.
- Dimethylallyl diphosphate + H2O + NADP(+) <-> H(+) + NADPH + 1-hydroxy-2-methyl-2-(E)-butenyl 4-diphosphate in the intracellular. dimethyallyl diphosphate:NADP+ oxidoreductase (EC 1.17.1.2), encoded by B600_0850. KEGG R07219.
- H(+) + 2-C-methyl-D-erythritol 2,4-cyclic diphosphate(2-) + 2 reduced ferredoxin <-> 2 oxidized ferredoxin + H2O + 1-hydroxy-2-methyl-2-(E)-butenyl 4-diphosphate in the intracellular. (E)-4-hydroxy-3-methylbut-2-en-1-yl-diphosphate:oxidized ferredoxin oxidoreductase (hydrating) (EC 1.17.7.1), encoded by B600_0490. KEGG R08689.
- Dimethylallyl diphosphate + H2O + NAD(+) <-> H(+) + NADH(2-) + 1-hydroxy-2-methyl-2-(E)-butenyl 4-diphosphate in the intracellular. R08210 (EC 1.17.1.2), encoded by B600_0850. KEGG R08210.
- H2O + NADP(+) + Isopentenyl diphosphate <-> H(+) + NADPH + 1-hydroxy-2-methyl-2-(E)-butenyl 4-diphosphate in the intracellular. isopentenyl-diphosphate:NAD(P)+ oxidoreductase (EC 1.17.1.2), encoded by B600_0850. KEGG R05884.
- H2O + NAD(+) + Isopentenyl diphosphate <-> H(+) + NADH(2-) + 1-hydroxy-2-methyl-2-(E)-butenyl 4-diphosphate in the intracellular. isopentenyl-diphosphate:NAD+ oxidoreductase (EC 1.17.1.2), encoded by B600_0850. KEGG R08209.
- H(+) + 4-CDP-2-C-methyl-D-erythritol 2-phosphate + ADP <-> 4-CDP-2-C-methyl-D-erythritol(2-) + ATP in the intracellular. ATP:4-(Cytidine 5'-diphospho)-2-C-methyl-D-erythritol 2-phosphotransferase (EC 2.7.1.148), encoded by B600_0929. KEGG R05634.
- 4-CDP-2-C-methyl-D-erythritol 2-phosphate <-> 2-C-methyl-D-erythritol 2,4-cyclic diphosphate(2-) + CMP in the intracellular. 2-Phospho-4-(cytidine 5'-diphospho)-2-C-methyl-D-erythritol CMP-lyase (cyclizing) (EC 4.6.1.12), encoded by B600_0234. KEGG R05637.
- Dimethylallyl diphosphate + Isopentenyl diphosphate <-> Geranyl diphosphate + diphosphate(3-) in the intracellular. GPPSYN-RXN (EC 2.5.1.1, 2.5.1.10, 2.5.1.29), encoded by B600_1151. KEGG R01658.
- Geranyl diphosphate + Isopentenyl diphosphate <-> diphosphate(3-) + Farnesyl diphosphate in the intracellular. Geranyl-diphosphate:isopentenyl-diphosphate geranyltrans-transferase (EC 2.5.1.1, 2.5.1.10, 2.5.1.29), encoded by B600_1151. KEGG R02003.
- Farnesyl diphosphate + 8 Isopentenyl diphosphate <-> 8 diphosphate(3-) + Undecaprenyl diphosphate in the intracellular. (2E,6E)-farnesyl-diphosphate:isopentenyl-diphosphate cistransferase (adding 8 isopentenyl units) (EC 2.5.1.31), encoded by B600_0211. KEGG R06447.
- Farnesyl diphosphate + Isopentenyl diphosphate <-> diphosphate(3-) + Geranylgeranyl diphosphate in the intracellular. trans,trans-Farnesyl-diphosphate:isopentenyl-diphosphate farnesyltranstransferase (EC 2.5.1.29), encoded by B600_1151. KEGG R02061.

Genes: B600_0358, B600_0516, B600_0197, B600_0929, B600_0234, B600_0490, B600_0850, B600_1151, B600_0211